Murein Recycling in an organism or community that the file does not name
Subsystem of SRR9219983.asm1 (Gibbons-Lab/2021_microbiome_course_data), a genome-scale metabolic model of an organism or community that the file does not name. It holds 29 reactions and 23 genes.
The model file names no subsystems; reactions are grouped by the subsystem or pathway that their identifiers have in BiGG, VMH, KEGG or MetaCyc, so a group may be only a fragment of its pathway.

reaction | equation | compartment | EC | gene rule | PMID
D-alanine-D-alanine dipeptidase | D-Alanyl-D-alanine + H2O => 2 D-Alanine | cytosol | 3.4.13.22 | k141_199_65 or k141_6_74 or k141_89_35 | -
L-alanyl-gamma-L-glutamate peptidase | L-alanine-L-glutamate + H2O => L-Alanine + L-Glutamate | cytosol | 3.4.13.18 | k141_39_57 or k141_89_2 | -
Murein D,D-endopeptidase (murein3px4p) (periplasm) | H2O + Two disacharide linked murein units, tripeptide crosslinked tetrapeptide (A2pm->D-ala) (middle of chain) => Two linked disacharide tetrapeptide and tripeptide murein units (uncrosslinked, middle of chain) | periplasm | - | k141_159_42 or k141_6_74 or k141_89_3 | -
Murein lytic transglycosylase (murein4p3p) (periplasm) | Two linked disacharide tetrapeptide and tripeptide murein units (uncrosslinked, middle of chain) => N-Acetyl-D-glucosamine(anhydrous)N-Acetylmuramyl-tripeptide + N-Acetyl-D-glucosamine(anhydrous)N-Acetylmuramyl-tetrapeptide | periplasm | - | k141_222_21 or k141_97_6 | -
N-Acetyl-D-glucosamine(anhydrous)N-Acetylmuramyl-tripeptide amidase (periplasm) | N-Acetyl-D-glucosamine(anhydrous)N-Acetylmuramyl-tripeptide + H2O => L-alanine-D-glutamate-meso-2,6-diaminoheptanedioate + N-Acetyl-D-glucosamine(anhydrous)N-Acetylmuramic acid | periplasm | - | k141_133_13 or k141_57_65 or k141_80_9 | -
Tripeptide (LalaDgluMdap) transport via ABC system (periplasm) | L-alanine-D-glutamate-meso-2,6-diaminoheptanedioate [periplasm] + ATP [cytosol] + H2O [cytosol] => L-alanine-D-glutamate-meso-2,6-diaminoheptanedioate [cytosol] + ADP [cytosol] + H+ [cytosol] + Phosphate [cytosol] | several | - | k141_21_9 or (k141_73_94 and k141_73_95 and k141_73_96 and k141_73_97) or (k141_73_94 and k141_73_95 and k141_73_96 and k141_73_97 and k141_73_98) | -
UDP-N-acetylmuramate:L-alanyl-gamma-D-glutamyl-meso-diaminopimelate ligase | L-alanine-D-glutamate-meso-2,6-diaminoheptanedioate + ATP + UDP-N-acetylmuramate => ADP + H+ + Phosphate + UDP-N-acetylmuramoyl-L-alanyl-D-gamma-glutamyl-meso-2,6-diaminopimelate | cytosol | - | k141_167_70 | -
N-Acetyl-D-glucosamine(anhydrous)N-Acetylmuramyl-tetrapeptide amidase (periplasm) | N-Acetyl-D-glucosamine(anhydrous)N-Acetylmuramyl-tetrapeptide + H2O => L-alanine-D-glutamate-meso-2,6-diaminoheptanedioate-D-alanine + N-Acetyl-D-glucosamine(anhydrous)N-Acetylmuramic acid | periplasm | - | k141_133_13 or k141_57_65 or k141_80_9 | -
Tetrapeptide L,D-carboxypeptidase (periplasm) | L-alanine-D-glutamate-meso-2,6-diaminoheptanedioate-D-alanine + H2O => L-alanine-D-glutamate-meso-2,6-diaminoheptanedioate + D-Alanine | periplasm | - | k141_89_3 | -
Tetrapeptide (LalaDgluMdapDala) transport via ABC system (periplasm) | L-alanine-D-glutamate-meso-2,6-diaminoheptanedioate-D-alanine [periplasm] + ATP [cytosol] + H2O [cytosol] => L-alanine-D-glutamate-meso-2,6-diaminoheptanedioate-D-alanine [cytosol] + ADP [cytosol] + H+ [cytosol] + Phosphate [cytosol] | several | - | k141_21_9 or (k141_73_94 and k141_73_95 and k141_73_96 and k141_73_97) or (k141_73_94 and k141_73_95 and k141_73_96 and k141_73_97 and k141_73_98) | -
Tetrapeptide L,D-carboxypeptidase | L-alanine-D-glutamate-meso-2,6-diaminoheptanedioate-D-alanine + H2O => L-alanine-D-glutamate-meso-2,6-diaminoheptanedioate + D-Alanine | cytosol | - | k141_43_53 | -
UDP-N-acetylmuramate:L-alanyl-gamma-D-glutamyl-meso-diaminopimelate-D-alanine ligase | L-alanine-D-glutamate-meso-2,6-diaminoheptanedioate-D-alanine + ATP + UDP-N-acetylmuramate => ADP + H+ + Phosphate + UDP-N-acetylmuramoyl-L-alanyl-D-gamma-glutamyl-meso-2,6-diaminopimelate-D-alanine | cytosol | - | k141_167_70 | -
UDP-N-acetylmuramoyl-L-alanyl-D-gamma-glutamyl-meso-2,6-diaminopimelate-D-alanine L,D-carboxypeptidase | H2O + UDP-N-acetylmuramoyl-L-alanyl-D-gamma-glutamyl-meso-2,6-diaminopimelate-D-alanine => D-Alanine + UDP-N-acetylmuramoyl-L-alanyl-D-gamma-glutamyl-meso-2,6-diaminopimelate | cytosol | - | k141_43_53 | -
N-Acetyl-D-glucosamine(anhydrous)N-Acetylmuramyl-tetrapeptide L,D-carboxypeptidase (periplasmic) | N-Acetyl-D-glucosamine(anhydrous)N-Acetylmuramyl-tetrapeptide + H2O => D-Alanine + N-Acetyl-D-glucosamine(anhydrous)N-Acetylmuramyl-tripeptide | periplasm | - | k141_89_3 | -
GlcNAc-anhMurNAc tetrapeptide transport in via proton symport (periplasm) | N-Acetyl-D-glucosamine(anhydrous)N-Acetylmuramyl-tetrapeptide [periplasm] + H+ [periplasm] => N-Acetyl-D-glucosamine(anhydrous)N-Acetylmuramyl-tetrapeptide [cytosol] + H+ [cytosol] | several | - | - | -
N-Acetyl-D-glucosamine(anhydrous)N-Acetylmuramyl-tetrapeptide L,D-carboxypeptidase | N-Acetyl-D-glucosamine(anhydrous)N-Acetylmuramyl-tetrapeptide + H2O => D-Alanine + N-Acetyl-D-glucosamine(anhydrous)N-Acetylmuramyl-tripeptide | cytosol | - | k141_43_53 | -
N-Acetyl-D-glucosamine(anhydrous)N-Acetylmuramyl-tripeptide beta -1,4-N-acetylglucosaminidase | N-Acetyl-D-glucosamine(anhydrous)N-Acetylmuramyl-tripeptide + H2O => N-Acetyl-D-glucosamine + 1,6-anhydrous-N-Acetylmuramyl-tripeptide | cytosol | - | - | -
N-acetylglucosamine kinase | N-Acetyl-D-glucosamine + ATP => N-Acetyl-D-glucosamine 6-phosphate + ADP + H+ | cytosol | 2.7.1.59 | k141_181_90 or k141_216_20 or k141_98_8 | -
Anhydrous-N-Acetylmuramyl-tripeptide amidase | 1,6-anhydrous-N-Acetylmuramyl-tripeptide + H2O => L-alanine-D-glutamate-meso-2,6-diaminoheptanedioate + 1,6-anhydrous-N-Acetylmuramate | cytosol | - | - | -
1,6-anhydrous-N-Acetylmuramate kinase | 1,6-anhydrous-N-Acetylmuramate + ATP + H2O => N-acetylmuramate 6-phosphate + ADP + H+ | cytosol | - | - | -
N-Acetyl-D-glucosamine(anhydrous)N-Acetylmuramyl-tetrapeptide beta -1,4-N-acetylglucosaminidase | N-Acetyl-D-glucosamine(anhydrous)N-Acetylmuramyl-tetrapeptide + H2O => N-Acetyl-D-glucosamine + 1,6-anhydrous-N-Acetylmuramyl-tetrapeptide | cytosol | - | - | -
Anhydrous-N-Acetylmuramyl-tetrapeptide L,D-carboxypeptidase | 1,6-anhydrous-N-Acetylmuramyl-tetrapeptide + H2O => D-Alanine + 1,6-anhydrous-N-Acetylmuramyl-tripeptide | cytosol | - | k141_43_53 | -
Murein D,D-endopeptidase (murein5px4p) (periplasm) | H2O + Two disacharide linked murein units, pentapeptide crosslinked tetrapeptide (A2pm->D-ala) (middle of chain) => Two linked disacharide pentapeptide and tetrapeptide murein units (uncrosslinked, middle of chain) | periplasm | - | k141_159_42 or k141_6_74 or k141_89_3 | -
Murein D,D-endopeptidase (murein4px4px4p) (periplasm) | H2O + Three disacharide linked murein units (tetrapeptide crosslinked tetrapeptide (A2pm->D-ala) & tetrapeptide corsslinked tetrapeptide (A2pm->D-ala)) (middle of chain) => Three disacharide linked murein units (tetrapeptide crosslinked tetrapeptide (A2pm->D-ala), one uncrosslinked tetrapaptide) (middle of chain) | periplasm | - | k141_159_42 or k141_6_74 or k141_89_3 | -
Murein lytic transglycosylase (murein4px4p4p) (periplasm) | Three disacharide linked murein units (tetrapeptide crosslinked tetrapeptide (A2pm->D-ala), one uncrosslinked tetrapaptide) (middle of chain) => N-Acetyl-D-glucosamine(anhydrous)N-Acetylmuramyl-tetrapeptide + Two disacharide linked murein units, tetrapeptide corsslinked tetrapeptide (A2pm->D-ala) (middle of chain) | periplasm | - | k141_222_21 or k141_97_6 | -
Murein D,D-endopeptidase (murein4px4p) (periplasm) | H2O + Two disacharide linked murein units, tetrapeptide corsslinked tetrapeptide (A2pm->D-ala) (middle of chain) => Two linked disacharide tetrapeptide murein units (uncrosslinked, middle of chain) | periplasm | - | k141_159_42 or k141_6_74 or k141_89_3 | -
Murein lytic transglycosylase (murein4p4p) (periplasm) | Two linked disacharide tetrapeptide murein units (uncrosslinked, middle of chain) => 2 N-Acetyl-D-glucosamine(anhydrous)N-Acetylmuramyl-tetrapeptide | periplasm | - | k141_222_21 or k141_97_6 | -
Murein L,D-endopeptidase (murein3px3p) (periplasm) | H2O + Two disacharide linked murein units, tripeptide crosslinked tripeptide (A2pm->A2pm) (middle of chain) => Two linked disacharide tripeptide murein units (uncrosslinked, middle of chain) | periplasm | - | - | -
Murein lytic transglycosylase (murein3p3p) (periplasm) | Two linked disacharide tripeptide murein units (uncrosslinked, middle of chain) => 2 N-Acetyl-D-glucosamine(anhydrous)N-Acetylmuramyl-tripeptide | periplasm | - | k141_222_21 or k141_97_6 | -

Genes: k141_21_9, k141_73_94, k141_73_95, k141_73_96, k141_73_97, k141_73_98, k141_43_53, k141_89_3, k141_181_90, k141_216_20, k141_98_8, k141_133_13, k141_57_65, k141_80_9, k141_199_65, k141_6_74, k141_89_35, k141_39_57, k141_89_2, k141_159_42, k141_222_21, k141_97_6, k141_167_70